rk_E_siliculosus (natJimenez/eukaryo_methods): Glutathione metabolism
Organism: an organism or community that the file does not name
19 reactions and 38 genes.
The model file names no subsystems; reactions are grouped by the subsystem or pathway that their identifiers have in BiGG, VMH, KEGG or MetaCyc, so a group may be only a fragment of its pathway.

1. 5-oxo-L-proline amidohydrolase (ATP-hydrolysing) (MNXR138674), EC 3.5.2.9
   2 H2O + ATP + 5-Oxoproline <-> ADP + Orthophosphate + L-Glutamate  (system)
   Genes: CBJ25975.1
   Note: Included by getKEGGModelForOrganism (using HMMs)

2. glutathione gamma-glutamylaminopeptidase (MNXR100136), EC 3.4.19.13
   H2O + Glutathione <-> L-Glutamate + Cys-Gly  (system)
   Genes: CBN79825.1
   Note: Included by getKEGGModelForOrganism (using HMMs)

3. L-cysteinylglycine dipeptidase (MNXR95828), EC 3.4.11.1, 3.4.11.2, 3.4.11.23, 3.4.13.-
   H2O + Cys-Gly <-> Glycine + L-Cysteine  (system)
   Genes: CBJ32669.1 or CBJ32341.1 or CBN76773.1 or CBJ26147.1 or CBJ32706.1 or CBJ32762.1 or CBJ28391.1 or CBJ28037.1
   Note: Included by getKEGGModelForOrganism (using HMMs)

4. gamma-L-glutamyl-L-cysteine:glycine ligase (ADP-forming) (MNXR100450), EC 6.3.2.3
   ATP + Glycine + gamma-L-Glutamyl-L-cysteine <-> ADP + Orthophosphate + Glutathione  (system)
   Genes: CBN75075.1
   Note: Included by getKEGGModelForOrganism (using HMMs)

5. glutathione:NADP+ oxidoreductase (MNXR100098), EC 1.8.1.7
   NADP+ + 2 Glutathione <-> NADPH + H+ + Glutathione disulfide  (system)
   Genes: CBN74340.1 or CBJ34036.1 or CBJ28721.1
   Note: Included by getKEGGModelForOrganism (using HMMs)

6. glutathione:hydrogen-peroxide oxidoreductase (MNXR100446), EC 1.11.1.9
   Hydrogen peroxide + 2 Glutathione <-> 2 H2O + Glutathione disulfide  (system)
   Genes: CBN78847.1 or CBN78848.1 or CBN75459.1 or CBN73797.1
   Note: Included by getKEGGModelForOrganism (using HMMs)

7. glutathione:L-amino-acid 5-glutamyltransferase (MNXR147200), EC 2.3.2.2
   Glutathione + L-Amino acid <-> Cys-Gly + (5-L-Glutamyl)-L-amino acid  (system)
   Genes: CBN79825.1
   Note: Included by getKEGGModelForOrganism (using HMMs)

8. RX:glutathione R-transferase (MNXR151419), EC 2.5.1.18
   Glutathione + RX <-> Halide + R-S-Glutathione  (system)
   Genes: CBN74506.1 or CBN80267.1 or CBJ30560.1 or CBJ26832.1 or CBN74753.1 or CBN80165.1
   Note: Included by getKEGGModelForOrganism (using HMMs)

9. (5-glutamyl)-peptide:amino-acid 5-glutamyltransferase (MNXR148455), EC 2.3.2.2
   H2O + R-S-Glutathione <-> L-Glutamate + R-S-Cysteinylglycine  (system)
   Genes: CBN79825.1
   Note: Included by getKEGGModelForOrganism (using HMMs)

10. MNXR149048, EC 3.4.11.1, 3.4.11.2, 3.4.11.23, 3.4.13.-
   H2O + R-S-Cysteinylglycine <-> Glycine + S-Substituted L-cysteine  (system)
   Genes: CBJ32669.1 or CBJ32341.1 or CBN76773.1 or CBJ26147.1 or CBJ32706.1 or CBJ32762.1 or CBJ28391.1 or CBJ28037.1
   Note: Included by getKEGGModelForOrganism (using HMMs)

11. L-glutamate:L-cysteine gamma-ligase (ADP-forming) (MNXR100074), EC 6.3.2.2
   ATP + L-Glutamate + L-Cysteine <-> ADP + Orthophosphate + gamma-L-Glutamyl-L-cysteine  (system)
   Genes: CBJ30287.1 or CBN79467.1
   Note: Included by getKEGGModelForOrganism (using HMMs)

12. Isocitrate:NADP+ oxidoreductase (decarboxylating) (MNXR100781), EC 1.1.1.42
   NADP+ + Isocitrate <-> NADPH + CO2 + 2-Oxoglutarate + H+  (system)
   Genes: CBJ26877.1
   Note: Included by getKEGGModelForOrganism (using HMMs)

13. S-adenosylmethioninamine:cadaverine 3-aminopropyltransferase (MNXR190692), EC 2.5.1.16
   S-Adenosylmethioninamine + Cadaverine -> 5'-Methylthioadenosine + Aminopropylcadaverine  (system)
   Genes: CBJ29508.1 or CBN76674.1 or CBJ31336.1
   Note: Included by getKEGGModelForOrganism (using HMMs)

14. trypanothione:hydroperoxide oxidoreductase (MNXR150216), EC 1.11.1.-
   Trypanothione + ROOH -> H2O + ROH + Trypanothione disulfide  (system)
   Genes: CBJ27588.1
   Note: Included by getKEGGModelForOrganism (using HMMs)

15. tryparedoxin:hydroperoxide oxidoreductase (MNXR150214), EC 1.11.1.-
   ROOH + Tryparedoxin <-> H2O + ROH + Tryparedoxin disulfide  (system)
   Genes: CBJ27588.1
   Note: Included by getKEGGModelForOrganism (using HMMs)

16. 2'-deoxyribonucleoside-diphosphate:tryparedoxin-disulfide 2'-oxidoreductase (MNXR150218), EC 1.17.4.1
   H2O + 2'-Deoxyribonucleoside diphosphate + Tryparedoxin disulfide <-> Ribonucleoside diphosphate + Tryparedoxin  (system)
   Genes: CBJ32887.1 or CBN78928.1 or CBN80471.1 or CBJ29920.1 or CBJ30029.1 or CBJ27053.1 or CBN80426.1
   Note: Included by getKEGGModelForOrganism (using HMMs)

17. 2'-deoxyribonucleoside-diphosphate:trypanothione-disulfide 2'-oxidoreductase (MNXR150220), EC 1.17.4.1
   Trypanothione + Ribonucleoside diphosphate -> H2O + Trypanothione disulfide + 2'-Deoxyribonucleoside diphosphate  (system)
   Genes: CBJ32887.1 or CBN78928.1 or CBN80471.1 or CBJ29920.1 or CBJ30029.1 or CBJ27053.1 or CBN80426.1
   Note: Included by getKEGGModelForOrganism (using HMMs)

18. MNXR143646
   Trypanothione + Dehydroascorbate <-> Ascorbate + Trypanothione disulfide  (system)
   Note: Included by getKEGGModelForOrganism (using HMMs). Spontaneous reaction

19. MNXR111909
   Trypanothione + Tryparedoxin disulfide <-> Trypanothione disulfide + Tryparedoxin  (system)
   Note: Included by getKEGGModelForOrganism (using HMMs). Spontaneous reaction

Genes: CBN74340.1, CBJ34036.1, CBJ28721.1, CBJ25975.1, CBJ26877.1, CBN78847.1, CBN78848.1, CBN75459.1, CBN73797.1, CBN79825.1, CBN75075.1, CBJ30287.1, CBN79467.1, CBJ32669.1, CBJ32341.1, CBN76773.1, CBJ26147.1, CBJ32706.1, CBJ32762.1, CBJ28391.1, CBJ28037.1, CBN74506.1, CBN80267.1, CBJ30560.1, CBJ26832.1, CBN74753.1, CBN80165.1, CBJ29508.1, CBN76674.1, CBJ31336.1, CBJ27588.1, CBJ32887.1, CBN78928.1, CBN80471.1, CBJ29920.1, CBJ30029.1, CBJ27053.1, CBN80426.1